Aminobenzoate degradation in Salmonella enterica subsp enterica serovar Hartford str 2012K 0272
Subsystem of AGORA2 Salmonella enterica subsp enterica serovar Hartford str 2012K 0272, a genome-scale metabolic model of Salmonella enterica subsp enterica serovar Hartford str 2012K 0272, version 2.01. It holds 9 reactions and 10 genes.

1. 4 hydroxybenzoate carboxy lyase phenol forming (4HBZCL)
   4-hydroxybenzoate + H+ ⇌ CO2 + Phenol  (cytosol)
   Genes: L092_RS0104910
   MetaNetX MNXR7063

2. Aryl dialkyl phosphate hydrolase (ADAPH)
   Aryl dialkyl phosphate + H2O ⇌ Dialkyl phosphate + H+ + Phenol  (cytosol)
   Genes: WP_001535488.1 or L092_RS0111210

3. 4-Nitrophenyl phosphate phosphohydrolase (4NTPPH2), EC 3.1.3.1, 3.1.3.2, 3.1.3.41
   4-nitrophenyl phosphate(2-) + H2O → H+ + phosphate + 4-Hydroxynitrobenzene, p-Nitrophenol  (cytosol)
   Genes: WP_000217910.1 or WP_000985570.1
   MetaNetX MNXR6332

4. ATP:anthranilate N-adenylyltransferase (AAT)
   anthranilate + ATP ⇌ N-Adenylylanthranilate + Diphosphate  (cytosol)
   Genes: L092_RS0116280

5. 4-aminobenzoate,NADPH:oxygen oxidoreductase (1-hydroxylating, decarboxylating) (ABZOOR)
   4-Aminobenzoate + 2 H+ + NADPH + O2 → 4-Aminophenol + CO2 + H2O + NADP+  (cytosol)
   Genes: L092_RS0115715

6. 4-aminobenzoate,NADH:oxygen oxidoreductase (1-hydroxylating, decarboxylating) (ABZOR)
   4-Aminobenzoate + 2 H+ + NADH + O2 → 4-Aminophenol + CO2 + H2O + NAD+  (cytosol)
   Genes: L092_RS0115715

7. Acylamide aminohydrolase (BZAMAH), EC 3.5.1.4
   Benzamide + H2O → benzoate + Ammonium  (cytosol)
   Genes: L092_RS0113765
   MetaNetX MNXR93869

8. Dihydrophloroglucinol hydrolase (DHPGH)
   Dihydrophloroglucinol + H2O ⇌ 3-Hydroxy-5-oxohexanoate + H+  (cytosol)
   Genes: L092_RS0108125

9. Mandelonitrile benzaldehyde-lyase (MNBZALDL)
   Benzaldehyde cyanohydrin ⇌ Benzaldehyde + hydrogen cyanide  (cytosol)
   Genes: WP_001186147.1